Path2Models BMID000000140571: genome-scale metabolic model of Runella slithyformis (strain ATCC 29530 / DSM 19594 / LMG 11500 / NCIMB 11436 / LSU 4)
Generated automatically from KEGG and MetaCyc with the SuBliMinaL Toolbox for the Path2Models project (PMID 24180668). The file also holds 2176 placeholder transport steps without genes, one for each metabolite, which are not listed.

The model has 2193 reactions, 4285 metabolites and 1824 genes. Metabolites by compartment: intracellular 2126, extracellular 2126, biomass 33.
The model assigns no subsystems; reactions are grouped by the KEGG pathway of their KEGG reaction, so a group may be only a fragment of its pathway. Arrows are two-way because the pipeline did not curate directions.

Subsystems (reactions, genes):
- Reactions with no subsystem: 860, 732
- Purine metabolism: 91, 108
- Pyrimidine metabolism: 69, 62
- Arginine and proline metabolism: 55, 74
- Amino sugar and nucleotide sugar metabolism: 46, 81
- Fatty acid biosynthesis: 45, 22
- Pyruvate metabolism: 43, 59
- Glycolysis / Gluconeogenesis: 40, 72
- Fatty acid degradation: 39, 31
- Glycine, serine and threonine metabolism: 38, 64
- Cysteine and methionine metabolism: 35, 47
- Pentose phosphate pathway: 33, 61
- Porphyrin and chlorophyll metabolism: 32, 43
- Carotenoid biosynthesis: 32, 7
- Carbon fixation pathways in prokaryotes: 31, 62
- Alanine, aspartate and glutamate metabolism: 30, 57
- Phenylalanine, tyrosine and tryptophan biosynthesis: 30, 50
- Starch and sucrose metabolism: 29, 38
- Galactose metabolism: 28, 32
- Folate biosynthesis: 27, 24
- Aminoacyl-tRNA biosynthesis: 27, 49
- Methane metabolism: 26, 49
- Citrate cycle (TCA cycle): 26, 35
- Valine, leucine and isoleucine degradation: 26, 34
- One carbon pool by folate: 26, 26
- Butanoate metabolism: 25, 35
- Fatty acid elongation: 25, 17
- Valine, leucine and isoleucine biosynthesis: 25, 27
- Benzoate degradation: 24, 35
- Glyoxylate and dicarboxylate metabolism: 23, 41
- Phenylalanine metabolism: 23, 30
- Pentose and glucuronate interconversions: 22, 39
- Glutathione metabolism: 22, 22
- Glycerophospholipid metabolism: 22, 24
- Nicotinate and nicotinamide metabolism: 22, 32
- Tryptophan metabolism: 21, 29
- Terpenoid backbone biosynthesis: 20, 23
- Pantothenate and CoA biosynthesis: 20, 28
- Carbon fixation in photosynthetic organisms: 19, 36
- Lysine biosynthesis: 19, 32
- Ubiquinone and other terpenoid-quinone biosynthesis: 18, 24
- Lipopolysaccharide biosynthesis: 17, 22
- Fructose and mannose metabolism: 16, 23
- Propanoate metabolism: 16, 21
- Biosynthesis of unsaturated fatty acids: 16, 22
- Nitrogen metabolism: 16, 39
- Vitamin B6 metabolism: 15, 16
- Ascorbate and aldarate metabolism: 14, 23
- Peptidoglycan biosynthesis: 14, 18
- Selenocompound metabolism: 13, 19
- Lysine degradation: 12, 25
- Sulfur metabolism: 12, 17
- Cyanoamino acid metabolism: 12, 14
- alpha-Linolenic acid metabolism: 12, 12
- Tyrosine metabolism: 11, 19
- Histidine metabolism: 11, 31
- Chlorocyclohexane and chlorobenzene degradation: 11, 10
- Dioxin degradation: 11, 7
- Toluene degradation: 11, 13
- Riboflavin metabolism: 11, 10
- Geraniol degradation: 10, 5
- Thiamine metabolism: 10, 10
- Inositol phosphate metabolism: 9, 12
- Aminobenzoate degradation: 9, 17
- Glycerolipid metabolism: 9, 16
- Streptomycin biosynthesis: 8, 31
- Chloroalkane and chloroalkene degradation: 8, 7
- Biotin metabolism: 8, 9
- beta-Alanine metabolism: 7, 10
- Sphingolipid metabolism: 7, 8
- Xylene degradation: 7, 6
- Steroid hormone biosynthesis: 7, 4
- D-Glutamine and D-glutamate metabolism: 6, 21
- C5-Branched dibasic acid metabolism: 6, 10
- Steroid degradation: 6, 1
- Taurine and hypotaurine metabolism: 5, 12
- Penicillin and cephalosporin biosynthesis: 5, 14
- Styrene degradation: 5, 10
- Phenylpropanoid biosynthesis: 5, 3
- Tropane, piperidine and pyridine alkaloid biosynthesis: 4, 8
- Caprolactam degradation: 4, 10
- Polyketide sugar unit biosynthesis: 4, 19
- Arachidonic acid metabolism: 4, 7
- Nitrotoluene degradation: 4, 3
- Lipoic acid metabolism: 4, 2
- Synthesis and degradation of ketone bodies: 3, 4
- Glucosinolate biosynthesis: 3, 4
- Phosphonate and phosphinate metabolism: 3, 3
- D-Alanine metabolism: 3, 6
- Butirosin and neomycin biosynthesis: 3, 7
- Limonene and pinene degradation: 3, 5
- Ether lipid metabolism: 3, 2
- Retinol metabolism: 3, 8
- Glycosaminoglycan degradation: 3, 5
- Steroid biosynthesis: 3, 2
- Novobiocin biosynthesis: 2, 7
- Isoquinoline alkaloid biosynthesis: 2, 5
- Fluorobenzoate degradation: 2, 2
- Naphthalene degradation: 2, 1
- Ethylbenzene degradation: 2, 2
- Glycosphingolipid biosynthesis - ganglio series: 2, 4
- Sesquiterpenoid and triterpenoid biosynthesis: 2, 1
- Biosynthesis of siderophore group nonribosomal peptides: 1, 2
- Polycyclic aromatic hydrocarbon degradation: 1, 5
- Benzoxazinoid biosynthesis: 1, 4
- Biosynthesis of vancomycin group antibiotics: 1, 5
- Tetracycline biosynthesis: 1, 4
- Aflatoxin biosynthesis: 1, 4
- Linoleic acid metabolism: 1, 6
- Zeatin biosynthesis: 1, 2
- N-Glycan biosynthesis: 1, 3
- Biosynthesis of ansamycins: 1, 4
- Drug metabolism - other enzymes: 1, 1
- Flavonoid biosynthesis: 1, 1
- Stilbenoid, diarylheptanoid and gingerol biosynthesis: 1, 1
- Biosynthesis of type II polyketide products: 1, 1
- Monoterpenoid biosynthesis: 1, 1

Biomass reaction BIOMASS_REACTION: glycine + L-tyrosine zwitterion + L-aspartate(1-) + L-lysinium(1+) + L-threonine zwitterion + L-isoleucine zwitterion + L-leucine zwitterion + L-valine zwitterion + L-argininium(1+) + L-asparagine zwitterion + glutamate(1-) + L-glutamine zwitterion + L-proline + L-histidine zwitterion + L-alanine zwitterion + L-serine + L-cysteine zwitterion + L-methionine zwitterion + L-phenylalanine + L-tryptophan zwitterion + AMP + GMP(3-) + CMP + UMP(2-) + dAMP + dGMP(2-) + dCMP(2-) + dTMP + glycogen + ATP => ADP + phosphate + biomass